output_orthofinder_from_UTI89 (PaulineGHG/aucomana): dTDP-L-daunosamine biosynthesis
Organism: an organism or community that the file does not name
3 reactions and 4 genes.

- dTTP + H+ + α-D-glucopyranose 1-phosphate → dTDP-α-D-glucose + diphosphate in the cytosol. putative transferase, encoded by (ECIAI1_0361) or (ECIAI1_3976) or (ECIAI1_3976).
- dTDP-α-D-glucose → H2O + dTDP-4-dehydro-6-deoxy-α-D-glucopyranose in the cytosol. RfbB, subunit of dTDP-glucose 4,6-dehydratase, encoded by ECIAI1_3975.
- dTDP-4-dehydro-6-deoxy-α-D-glucopyranose → dTDP-4-dehydro-β-L-rhamnose in the cytosol. dTDP-4-dehydrorhamnose 3,5-epimerase (dTDP-4-keto-6-deoxyglucose 3,5-epimerase) (dTDP-L-rhamnose synthetase), encoded by ECIAI1_2120.